Lysine degradation in Cereibacter sphaeroides
Subsystem of Rhodobacter_sphaeroides_metabolic_model_iRsp1140 (Fxe/biomodels), a genome-scale metabolic model of Cereibacter sphaeroides. It holds 9 reactions and 8 genes.

reaction | equation | compartment | EC | gene rule | PMID
N6-(L-1,3-Dicarboxypropyl)-L-lysine:NAD+ oxidoreductase | N6-(L-1,3-Dicarboxypropyl)-L-lysine + NAD + H2O <=> L-Lysine + 2-Oxoglutarate + NADH + H | cytosol | - | RSP_1086 | -
5-Aminopentanoate:2-oxoglutarate aminotransferase | 5-Aminopentanoate + 2-Oxoglutarate <=> 5-Oxopentanoate + L-Glutamate | cytosol | - | RSP_2176 | -
N6-(L-1,3-Dicarboxypropyl)-L-lysine:NAD+ oxidoreductase | N6-(L-1,3-Dicarboxypropyl)-L-lysine + NAD + H2O <=> L-Glutamate + L-2-Aminoadipate 6-semialdehyde + NADH + H | cytosol | - | ? | -
L-2-aminoadipate:2-oxoglutarate aminotransferase | L-2-Aminoadipate + 2-Oxoglutarate <=> 2-Oxoadipate + L-Glutamate | cytosol | - | RSP_1922 | -
L-2-Aminoadipate-6-semialdehyde:NAD+ 6-oxidoreductase | L-2-Aminoadipate 6-semialdehyde + NAD + H2O <=> L-2-Aminoadipate + NADH + 2 H | cytosol | - | RSP_1292 | -
glutarate-semialdehyde:NAD+ oxidoreductase | 5-Oxopentanoate + NAD + H2O <=> Glutarate + NADH + 2 H | cytosol | - | RSP_1012 | -
Glutarate:CoA ligase (ADP-forming) | ATP + Glutarate + CoA => ADP + Orthophosphate + Glutaryl-CoA | cytosol | - | RSP_1463 | -
L-lysine 2,3-aminomutase | L-Lysine <=> (3S)-3,6-Diaminohexanoate | cytosol | - | RSP_3227 | -
lysine racemase | L-Lysine <=> D-Lysine | cytosol | - | ? | -